Cardiolipin Biosynthesis CL(i-12:0/i-12:0/a-21:0/i-14:0) (SMP0051142, PW052050)

Organism: Homo sapiens
Category: Disease

Description:
Cardiolipin (CL) is an important component of the inner mitochondrial membrane where it constitutes about 20% of the total lipid composition. It is essential for the optimal function of numerous enzymes that are involved in mitochondrial energy metabolism. (Wikipedia) Cardiolipin biosynthesis occurs mainly in the mitochondria, but there also exists an alternative synthesis route for CDP-diacylglycerol that takes place in the endoplasmic reticulum. This second route may supplement this pathway. All membrane-localized enzymes are coloured dark green in the image. First, dihydroxyacetone phosphate (or glycerone phosphate) from glycolysis is used by the cytosolic enzyme glycerol-3-phosphate dehydrogenase [NAD(+)] to synthesize sn-glycerol 3-phosphate. Second, the mitochondrial outer membrane enzyme glycerol-3-phosphate acyltransferase esterifies an acyl-group to the sn-1 position of sn-glycerol 3-phosphate to form 1-acyl-sn-glycerol 3-phosphate (lysophosphatidic acid or LPA). Third, the enzyme 1-acyl-sn-glycerol-3-phosphate acyltransferase converts LPA into phosphatidic acid (PA or 1,2-diacyl-sn-glycerol 3-phosphate) by esterifying an acyl-group to the sn-2 position of the glycerol backbone. PA is then transferred to the inner mitochondrial membrane to continue cardiolipin synthesis. Fourth, magnesium-dependent phosphatidate cytidylyltransferase catalyzes the conversion of PA into CDP-diacylglycerol. Fifth, CDP-diacylglycerol--glycerol-3-phosphate 3-phosphatidyltransferase synthesizes phosphatidylglycerophosphate (PGP). Sixth, phosphatidylglycerophosphatase and protein-tyrosine phosphatase dephosphorylates PGP to form phosphatidylglycerol (PG). Last, cardiolipin synthase catalyzes the synthesis of cardiolipin by transferring a phosphatidyl group from a second CDP-diacylglycerol to PG. It requires a divalent metal cation cofactor. Newly synthesized cardiolipins undergo remodeling, a process carried out by the enzyme tafazzin. A mutated tafazzin gene disrupts this post-synthetic remodeling and causes Barth syndrome (BTHS), an X-linked human disease (PMID: 16973164). BTHS patients seem to lack acyl specificity and consequently, many potential cardiolipin species can exist (PMID: 16226238).

Proteins:
Phosphatidate cytidylyltransferase 2 (CDS2, O95674); Cardiolipin synthase (CRLS1, Q9UJA2); CDP-diacylglycerol--glycerol-3-phosphate 3-phosphatidyltransferase, mitochondrial (PGS1, Q32NB8); Glycerol-3-phosphate acyltransferase 1, mitochondrial (GPAM, Q9HCL2); Glycerol-3-phosphate dehydrogenase [NAD(+)], cytoplasmic (GPD1, P21695); Phosphatidylglycerophosphatase and protein-tyrosine phosphatase 1 (PTPMT1, Q8WUK0); 1-acyl-sn-glycerol-3-phosphate acyltransferase epsilon (AGPAT5, Q9NUQ2)

Metabolites:
CDP-DG(a-21:0/i-14:0); CDP-DG(i-12:0/i-12:0); CL(i-12:0/i-12:0/a-21:0/i-14:0); Coenzyme A; Cytidine monophosphate; Cytidine triphosphate; Dihydroxyacetone phosphate; Glycerol 3-phosphate; Hydrogen Ion; Isododecanoyl-CoA; LPA(i-12:0/0:0); NAD; NADH; PA(i-12:0/i-12:0); PG(i-12:0/i-12:0); PGP(i-12:0/i-12:0); Phosphate; Pyrophosphate; Water

Reactions and transport:
1. NADH + Dihydroxyacetone phosphate + Hydrogen Ion => NAD + Glycerol 3-phosphate; catalyst: Glycerol-3-phosphate dehydrogenase [NAD(+)], cytoplasmic (GPD1)
2. Isododecanoyl-CoA + Glycerol 3-phosphate => Coenzyme A + LPA(i-12:0/0:0); catalyst: Glycerol-3-phosphate acyltransferase 1, mitochondrial (GPAM)
3. LPA(i-12:0/0:0) + Isododecanoyl-CoA => Coenzyme A + PA(i-12:0/i-12:0); catalyst: 1-acyl-sn-glycerol-3-phosphate acyltransferase epsilon (AGPAT5)
4. PA(i-12:0/i-12:0) + Cytidine triphosphate => Pyrophosphate + CDP-DG(i-12:0/i-12:0); catalyst: Phosphatidate cytidylyltransferase 2 (CDS2); EC 2.7.7.41
5. CDP-DG(i-12:0/i-12:0) + Glycerol 3-phosphate => Cytidine monophosphate + PGP(i-12:0/i-12:0); catalyst: CDP-diacylglycerol--glycerol-3-phosphate 3-phosphatidyltransferase, mitochondrial (PGS1); EC 2.7.8.5
6. Water + PGP(i-12:0/i-12:0) => PG(i-12:0/i-12:0) + Phosphate; catalyst: Phosphatidylglycerophosphatase and protein-tyrosine phosphatase 1 (PTPMT1)
7. PG(i-12:0/i-12:0) + CDP-DG(a-21:0/i-14:0) => Cytidine monophosphate + CL(i-12:0/i-12:0/a-21:0/i-14:0); catalyst: Cardiolipin synthase (CRLS1)

Linked pathways:
Glycolysis via Dihydroxyacetone phosphate

References:
PMID 16678169, PMID 21173190, PMID 22409430, PMID 18238778, PMID 16460752, PMID 24549054, PMID 7772607, PMID 14702039, PMID 17974005